A KEGG organism pathway
Organism: Streptomyces sp. CFMR 7 (Prokaryotes > Bacteria > Actinomycetota > Streptomyces)
The steps and any description are KEGG's general ones. This genome's genes are matched to them by orthology.

Genes:
ABE83_06070: DNA polymerase III subunit epsilon [K02342; EC 2.7.7.7]
ABE83_28815: DNA polymerase III subunit epsilon [K02342; EC 2.7.7.7]
ABE83_30420: DNA polymerase III subunit epsilon [K02342; EC 2.7.7.7]
ABE83_27670: DNA polymerase III subunit alpha [K02337; EC 2.7.7.7]
ABE83_17050: DNA polymerase III subunit gamma/tau [K02343; EC 2.7.7.7]
ABE83_20310: DNA polymerase III subunit delta' [K02341; EC 2.7.7.7]
ABE83_25320: hypothetical protein [K02340; EC 2.7.7.7]
ABE83_19825: DNA polymerase III subunit beta [K02338; EC 2.7.7.7]
ABE83_18255: DNA polymerase III subunit beta [K02338; EC 2.7.7.7]
ABE83_18100: helicase DnaB [K02314; EC 5.6.2.3]
ABE83_25845: DNA primase [K02316; EC 2.7.7.101]
ABE83_24710: single-stranded DNA-binding protein [K03111]
ABE83_18120: single-stranded DNA-binding protein [K03111]
ABE83_32815: ribonuclease HI [K03469; EC 3.1.26.4]
ABE83_26510: ribonuclease [K22316; EC 3.1.26.4, 3.1.3.73]
ABE83_08415: ribonuclease HII [K03470; EC 3.1.26.4]
ABE83_28105: DNA polymerase I [K02335; EC 2.7.7.7]
ABE83_09910: NAD-dependent DNA ligase LigA [K01972; EC 6.5.1.2]
ABE83_04565: DNA ligase [K01972; EC 6.5.1.2]

The pathway described above: DNA replication - Streptomyces sp. CFMR 7
KEGG pathway scz03030
Class: Genetic Information Processing > Replication and repair

A complex network of interacting proteins and enzymes is required for DNA replication. Generally, DNA replication follows a multistep enzymatic pathway. At the DNA replication fork, a DNA helicase (DnaB or MCM complex) precedes the DNA synthetic machinery and unwinds the duplex parental DNA in cooperation with the SSB or RPA. On the leading strand, replication occurs continuously in a 5 to 3 direction, whereas on the lagging strand, DNA replication occurs discontinuously by synthesis and joining of short Okazaki fragments. In prokaryotes, the leading strand replication apparatus consists of a DNA polymerase (pol III core), a sliding clamp (beta), and a clamp loader (gamma delta complex). The DNA primase (DnaG) is needed to form RNA primers. Normally, during replication of the lagging-strand DNA template, an RNA primer is removed either by an RNase H or by the 5 to 3 exonuclease activity of DNA pol I, and the DNA ligase joins the Okazaki fragments. In eukaryotes, three DNA polymerases (alpha, delta, and epsilon) have been identified. DNA primase forms a permanent complex with DNA polymerase alpha. PCNA and RFC function as a clamp and a clamp loader. FEN 1 and RNase H1 remove the RNA from the Okazaki fragments and DNA ligase I joins the DNA.
